A KEGG organism pathway
Organism: Campylobacter lari RM16701 (Prokaryotes > Bacteria > Campylobacterota > Campylobacter)
Genes are placed on KEGG's reference pathway by orthology. The organism may not use every step.

Reaction sequence 1:
1) L-Aspartate => 4-Phospho-L-aspartate. ATP + L-Aspartate <=> ADP + 4-Phospho-L-aspartate (R00480, EC 2.7.2.4). Catalysed by aspartate kinase: lysC (UPTC16701_0675).
2) 4-Phospho-L-aspartate => L-Aspartate 4-semialdehyde. L-Aspartate 4-semialdehyde + Orthophosphate + NADP+ <=> 4-Phospho-L-aspartate + NADPH + H+ (R02291, EC 1.2.1.11). Catalysed by aspartate-semialdehyde dehydrogenase: asd (UPTC16701_0524).
3) L-Aspartate 4-semialdehyde <=> L-Homoserine. L-Homoserine + NAD+ <=> L-Aspartate 4-semialdehyde + NADH + H+ (R01773, EC 1.1.1.3). Catalysed by homoserine dehydrogenase: hom (UPTC16701_1385). Alternatively: L-Homoserine + NADP+ <=> L-Aspartate 4-semialdehyde + NADPH + H+ (R01775, EC 1.1.1.3). Catalysed by homoserine dehydrogenase: hom.
4) L-Homoserine => O-Phospho-L-homoserine. ATP + L-Homoserine <=> ADP + O-Phospho-L-homoserine (R01771, EC 2.7.1.39). Catalysed by homoserine kinase: thrB (UPTC16701_0226).
5) O-Phospho-L-homoserine => L-Threonine. O-Phospho-L-homoserine + H2O <=> L-Threonine + Orthophosphate (R01466, EC 4.2.3.1). Catalysed by threonine synthase: thrC (UPTC16701_0867).

Reaction sequence 2:
1) 3-Phospho-D-glycerate <=> 3-Phosphonooxypyruvate. 3-Phospho-D-glycerate + NAD+ <=> 3-Phosphonooxypyruvate + NADH + H+ (R01513, EC 1.1.1.95). Catalysed by D-3-phosphoglycerate dehydrogenase / 2-oxoglutarate reductase: serA (UPTC16701_1167).
2) 3-Phosphonooxypyruvate <=> O-Phospho-L-serine. O-Phospho-L-serine + 2-Oxoglutarate <=> 3-Phosphonooxypyruvate + L-Glutamate (R04173, EC 2.6.1.52). Catalysed by phosphoserine aminotransferase: serC (UPTC16701_1317).
3) O-Phospho-L-serine => L-Serine. O-Phospho-L-serine + H2O <=> L-Serine + Orthophosphate (R00582, EC 3.1.3.3). Catalysed by phosphoserine phosphatase: serB (UPTC16701_1334).

Further reactions:
- Glycine <=> L-Serine. 5,10-Methylenetetrahydrofolate + Glycine + H2O <=> Tetrahydrofolate + L-Serine (R00945, EC 2.1.2.1). Catalysed by glycine hydroxymethyltransferase: glyA (UPTC16701_0487).
- L-Serine => Pyruvate. L-Serine <=> Pyruvate + Ammonia (R00220, EC 4.3.1.17, 4.3.1.19). Catalysed by L-serine dehydratase: sdaA (UPTC16701_0095); threonine dehydratase: ilvA (UPTC16701_0933).
- L-Allothreonine => L-2-Amino-3-oxobutanoic acid. L-Allothreonine + NADP+ <=> L-2-Amino-3-oxobutanoic acid + NADPH + H+ (R10851, EC 1.1.1.381). Catalysed by 3-hydroxy acid dehydrogenase / malonic semialdehyde reductase: UPTC16701_0939.
- L-Threonine => 2-Oxobutanoate. L-Threonine <=> 2-Oxobutanoate + Ammonia (R00996, EC 4.3.1.19). Catalysed by threonine dehydratase: ilvA.
- L-Serine => Phosphatidylserine. CDP-diacylglycerol + L-Serine <=> CMP + Phosphatidylserine (R01800, EC 2.7.8.8). Catalysed by CDP-diacylglycerol---serine O-phosphatidyltransferase: pssA (UPTC16701_1246).
- L-Serine => L-Tryptophan. L-Serine + Indoleglycerol phosphate <=> L-Tryptophan + D-Glyceraldehyde 3-phosphate + H2O (R02722, EC 4.2.1.20). Catalysed by tryptophan synthase beta chain: trpB (UPTC16701_1315).
- 2-Phospho-D-glycerate <=> 3-Phospho-D-glycerate (R01518, EC 5.4.2.12). Catalysed by 2,3-bisphosphoglycerate-independent phosphoglycerate mutase: pgm (UPTC16701_0275).

This pathway is Glycine, serine and threonine metabolism - Campylobacter lari RM16701.
KEGG pathway clr00260
Class: Metabolism > Amino acid metabolism

Serine is derived from 3-phospho-D-glycerate, an intermediate of glycolysis, and glycine is derived from serine. Threonine is an essential amino acid, which animals cannot synthesize. In bacteria and plants, threonine is derived from aspartate.

Modules complete in this genome:
- Serine biosynthesis, glycerate-3P => serine (M00020)
- Threonine biosynthesis, aspartate => homoserine => threonine (M00018)
